EhellemATCC50504 (maureencarey/paradigm): Glycerolipid metabolism
Organism: an organism or community that the file does not name
57 reactions and 6 genes.
The model file names no subsystems; reactions are grouped by the subsystem or pathway that their identifiers have in BiGG, VMH, KEGG or MetaCyc, so a group may be only a fragment of its pathway.

- D-Glyceraldehyde + H+ + Nicotinamide adenine dinucleotide phosphate - reduced → Glycerol + Nicotinamide adenine dinucleotide phosphate in the cytoplasm. Alcohol dehydrogenase  glycerol  NADP (EC 1.1.1.2, 1.1.1.21, 1.1.1.72, 1.1.1.372), encoded by EHEL_010850-t26_1-p1. Rhea 23595, 23592; KEGG R01041; MetaNetX MNXR95711.
- Glycerol + Nicotinamide adenine dinucleotide phosphate → Dihydroxyacetone + H+ + Nicotinamide adenine dinucleotide phosphate - reduced in the cytoplasm. Glycerol dehydrogenase  NADP dependent (EC 1.1.1.156), encoded by EHEL_010850-t26_1-p1. Rhea 12756, 12754; KEGG R01039; MetaNetX MNXR100327.
- 1,2-Diacyl-sn-glycerol (1,2-di-(11Z)-octadecenoyl, 18:1(11Z)/18:1(11Z)) + Palmitoyl-CoA (n-C16:0CoA) → Coenzyme A + Triacylglycerol (18:1(11Z)/18:1(11Z)/16:0) in the cytoplasm. Acyl-CoA: diacylglycerol acyltransferase (16:0), encoded by EHEL_100300-t26_1-p1. MetaNetX MNXR95338.
- ATP + Coenzyme A + Octadecenoate (n-C18:1) → AMP + (11Z)-octadecenoyl-coa + Diphosphate in the cytoplasm. Long-chain acyl-CoA synthetase (18:1(11Z)), encoded by EHEL_100900-t26_1-p1 or EHEL_100920-t26_1-p1. MetaNetX MNXR138336.
- 1,2-Diacyl-sn-glycerol (1-hexadecanoyl,2-(11Z)-octadecenoyl, 16:0/18:1(11Z)) + (11Z)-octadecenoyl-coa → Coenzyme A + Triacylglycerol (16:0/18:1(11Z)/18:1(11Z)) in the cytoplasm. Acyl-CoA: diacylglycerol acyltransferase (18:1(11Z)), encoded by EHEL_100300-t26_1-p1. MetaNetX MNXR137999.
- 1,2-Diacyl-sn-glycerol (1-octadecanoyl,2-(9Z)-octadecenoyl, 18:0/18:1(9Z)) + (11Z)-octadecenoyl-coa → Coenzyme A + Triacylglycerol (18:0/18:1(9Z)/18:1(11Z)) in the cytoplasm. Acyl-CoA: diacylglycerol acyltransferase (18:1(11Z)), encoded by EHEL_100300-t26_1-p1. MetaNetX MNXR138003.
- 1,2-Diacyl-sn-glycerol (1-(11Z)-octadecenoyl,2-(9Z)-octadecenoyl, 18:1(11Z)/18:1(9Z)) + (11Z)-octadecenoyl-coa → Coenzyme A + Triacylglycerol (18:1(11Z)/18:1(9Z)/18:1(11Z)) in the cytoplasm. Acyl-CoA: diacylglycerol acyltransferase (18:1(11Z)), encoded by EHEL_100300-t26_1-p1. MetaNetX MNXR138007.
- 1,2-Diacyl-sn-glycerol (1,2-di-(9Z)-octadecenoyl, 18:1(9Z)/18:1(9Z)) + (11Z)-octadecenoyl-coa → Coenzyme A + Triacylglycerol (18:1(9Z)/18:1(9Z)/18:1(11Z)) in the cytoplasm. Acyl-CoA: diacylglycerol acyltransferase (18:1(11Z)), encoded by EHEL_100300-t26_1-p1. MetaNetX MNXR138011.
- 1,2-Diacyl-sn-glycerol (1-hexadecanoyl,2-(9Z)-octadecenoyl, 16:0/18:1(9Z)) + (11Z)-octadecenoyl-coa → Coenzyme A + Triacylglycerol (16:0/18:1(9Z)/18:1(11Z)) in the cytoplasm. Acyl-CoA: diacylglycerol acyltransferase (18:1(11Z)), encoded by EHEL_100300-t26_1-p1. MetaNetX MNXR138001.
- Glycerol 3-phosphate + (11Z)-octadecenoyl-coa → 1-octadec-11-enoyl-sn-glycerol 3-phosphate + Coenzyme A in the cytoplasm. Glycerol-3-phosphate: acyl-coa acyltransferase (18:1(11Z)), encoded by EHEL_100320-t26_1-p1. MetaNetX MNXR138457.
- 1,2-Diacyl-sn-glycerol (1,2-di-(11Z)-octadecenoyl, 18:1(11Z)/18:1(11Z)) + (11Z)-octadecenoyl-coa → Coenzyme A + Triacylglycerol (18:1(11Z)/18:1(11Z)/18:1(11Z)) in the cytoplasm. Acyl-CoA: diacylglycerol acyltransferase (18:1(11Z)), encoded by EHEL_100300-t26_1-p1. MetaNetX MNXR138005.
- 1,2-Diacyl-sn-glycerol (1-(9Z)-octadecenoyl,2-(11Z)-octadecenoyl, 18:1(9Z)/18:1(11Z)) + (11Z)-octadecenoyl-coa → Coenzyme A + Triacylglycerol (18:1(9Z)/18:1(11Z)/18:1(11Z)) in the cytoplasm. Acyl-CoA: diacylglycerol acyltransferase (18:1(11Z)), encoded by EHEL_100300-t26_1-p1. MetaNetX MNXR138009.
- 1,2-Diacyl-sn-glycerol (1-hexadecanoyl,2-(11Z)-octadecenoyl, 16:0/18:1(11Z)) + Pinolenyl-coa → Coenzyme A + Triacylglycerol (16:0/18:1(11Z)/18:3(5Z,9Z,12Z)) in the cytoplasm. Acyl-CoA: diacylglycerol acyltransferase (18:3(5Z,9Z,12Z)), encoded by EHEL_100300-t26_1-p1. MetaNetX MNXR95324.
- Glycerol 3-phosphate + Palmitoyl-CoA (n-C16:0CoA) → 1-hexadecanoyl-sn-glycerol 3-phosphate + Coenzyme A in the cytoplasm. Glycerol-3-phosphate: acyl-coa acyltransferase (16:0) (EC 2.3.1.15), encoded by EHEL_100320-t26_1-p1. MetaNetX MNXR99858.
- 1,2-Diacyl-sn-glycerol (1-hexadecanoyl,2-(11Z)-octadecenoyl, 16:0/18:1(11Z)) + Coniferonyl-coa → Coenzyme A + Triacylglycerol (16:0/18:1(11Z)/18:4(5Z,9Z,12Z,15Z)) in the cytoplasm. Acyl-CoA: diacylglycerol acyltransferase (18:4(5Z,9Z,12Z,15Z)), encoded by EHEL_100300-t26_1-p1. MetaNetX MNXR95325.
- 1,2-Diacyl-sn-glycerol (1,2-di-(11Z)-octadecenoyl, 18:1(11Z)/18:1(11Z)) + Coniferonyl-coa → Coenzyme A + Triacylglycerol (18:1(11Z)/18:1(11Z)/18:4(5Z,9Z,12Z,15Z)) in the cytoplasm. Acyl-CoA: diacylglycerol acyltransferase (18:4(5Z,9Z,12Z,15Z)), encoded by EHEL_100300-t26_1-p1. MetaNetX MNXR95343.
- ATP + Coenzyme A + Octadecenoate (18:1(9Z)) → AMP + (9Z)-octadecenoyl-coa + Diphosphate in the cytoplasm. Long-chain acyl-CoA synthetase (18:1(9Z)), encoded by EHEL_100900-t26_1-p1 or EHEL_100920-t26_1-p1. MetaNetX MNXR99172.
- 1,2-Diacyl-sn-glycerol (1-hexadecanoyl,2-(11Z)-octadecenoyl, 16:0/18:1(11Z)) + (9Z)-octadecenoyl-coa → Coenzyme A + Triacylglycerol (16:0/18:1(11Z)/18:1(9Z)) in the cytoplasm. Acyl-CoA: diacylglycerol acyltransferase (18:1(9Z)), encoded by EHEL_100300-t26_1-p1. MetaNetX MNXR95323.
- 1,2-Diacyl-sn-glycerol (1-(11Z)-octadecenoyl,2-(9Z)-octadecenoyl, 18:1(11Z)/18:1(9Z)) + (9Z)-octadecenoyl-coa → Coenzyme A + Triacylglycerol (18:1(11Z)/18:1(9Z)/18:1(9Z)) in the cytoplasm. Acyl-CoA: diacylglycerol acyltransferase (18:1(9Z)), encoded by EHEL_100300-t26_1-p1. MetaNetX MNXR95347.
- 1,2-Diacyl-sn-glycerol (1,2-di-(9Z)-octadecenoyl, 18:1(9Z)/18:1(9Z)) + (9Z)-octadecenoyl-coa → Coenzyme A + Triacylglycerol (18:1(9Z)/18:1(9Z)/18:1(9Z)) in the cytoplasm. Acyl-CoA: diacylglycerol acyltransferase (18:1(9Z)), encoded by EHEL_100300-t26_1-p1. MetaNetX MNXR95359.
- 1,2-Diacyl-sn-glycerol (1-hexadecanoyl,2-(9Z)-octadecenoyl, 16:0/18:1(9Z)) + (9Z)-octadecenoyl-coa → Coenzyme A + Triacylglycerol (16:0/18:1(9Z)/18:1(9Z)) in the cytoplasm. Acyl-CoA: diacylglycerol acyltransferase (18:1(9Z)), encoded by EHEL_100300-t26_1-p1. MetaNetX MNXR95329.
- 1,2-Diacyl-sn-glycerol (1-(9Z)-octadecenoyl,2-(11Z)-octadecenoyl, 18:1(9Z)/18:1(11Z)) + (9Z)-octadecenoyl-coa → Coenzyme A + Triacylglycerol (18:1(9Z)/18:1(11Z)/18:1(9Z)) in the cytoplasm. Acyl-CoA: diacylglycerol acyltransferase (18:1(9Z)), encoded by EHEL_100300-t26_1-p1. MetaNetX MNXR95353.
- 1,2-Diacyl-sn-glycerol (1-octadecanoyl,2-(9Z)-octadecenoyl, 18:0/18:1(9Z)) + (9Z)-octadecenoyl-coa → Coenzyme A + Triacylglycerol (18:0/18:1(9Z)/18:1(9Z)) in the cytoplasm. Acyl-CoA: diacylglycerol acyltransferase (18:1(9Z)), encoded by EHEL_100300-t26_1-p1. MetaNetX MNXR95335.
- 1,2-Diacyl-sn-glycerol (1,2-di-(11Z)-octadecenoyl, 18:1(11Z)/18:1(11Z)) + (9Z)-octadecenoyl-coa → Coenzyme A + Triacylglycerol (18:1(11Z)/18:1(11Z)/18:1(9Z)) in the cytoplasm. Acyl-CoA: diacylglycerol acyltransferase (18:1(9Z)), encoded by EHEL_100300-t26_1-p1. MetaNetX MNXR95341.
- Glycerol 3-phosphate + (9Z)-octadecenoyl-coa → 1-octadec-9-enoyl-sn-glycerol 3-phosphate + Coenzyme A in the cytoplasm. Glycerol-3-phosphate: acyl-coa acyltransferase (18:1(9Z)), encoded by EHEL_100320-t26_1-p1. MetaNetX MNXR99863.
- 1,2-Diacyl-sn-glycerol (1-hexadecanoyl,2-(11Z)-octadecenoyl, 16:0/18:1(11Z)) + Palmitoyl-CoA (n-C16:0CoA) → Coenzyme A + Triacylglycerol (16:0/18:1(11Z)/16:0) in the cytoplasm. Acyl-CoA: diacylglycerol acyltransferase (16:0), encoded by EHEL_100300-t26_1-p1. MetaNetX MNXR95320.
- 1,2-Diacyl-sn-glycerol (1,2-di-(11Z)-octadecenoyl, 18:1(11Z)/18:1(11Z)) + Pinolenyl-coa → Coenzyme A + Triacylglycerol (18:1(11Z)/18:1(11Z)/18:3(5Z,9Z,12Z)) in the cytoplasm. Acyl-CoA: diacylglycerol acyltransferase (18:3(5Z,9Z,12Z)), encoded by EHEL_100300-t26_1-p1. MetaNetX MNXR95342.
- ATP + Coenzyme A + Octadecanoate (n-C18:0) → AMP + Octadecanoyl-coa + Diphosphate in the cytoplasm. Long-chain acyl-CoA synthetase (18:0), encoded by EHEL_100900-t26_1-p1 or EHEL_100920-t26_1-p1. MetaNetX MNXR137208.
- 1,2-Diacyl-sn-glycerol (1-hexadecanoyl,2-(11Z)-octadecenoyl, 16:0/18:1(11Z)) + Octadecanoyl-coa → Coenzyme A + Triacylglycerol (16:0/18:1(11Z)/18:0) in the cytoplasm. Acyl-CoA: diacylglycerol acyltransferase (18:0), encoded by EHEL_100300-t26_1-p1. MetaNetX MNXR137998.
- 1,2-Diacyl-sn-glycerol (1-hexadecanoyl,2-(9Z)-octadecenoyl, 16:0/18:1(9Z)) + Octadecanoyl-coa → Coenzyme A + Triacylglycerol (16:0/18:1(9Z)/18:0) in the cytoplasm. Acyl-CoA: diacylglycerol acyltransferase (18:0), encoded by EHEL_100300-t26_1-p1. MetaNetX MNXR138000.
- Glycerol 3-phosphate + Octadecanoyl-coa → 1-octadecanoyl-sn-glycerol 3-phosphate + Coenzyme A in the cytoplasm. Glycerol-3-phosphate: acyl-coa acyltransferase (18:0), encoded by EHEL_100320-t26_1-p1. MetaNetX MNXR138456.
- 1,2-Diacyl-sn-glycerol (1,2-di-(9Z)-octadecenoyl, 18:1(9Z)/18:1(9Z)) + Octadecanoyl-coa → Coenzyme A + Triacylglycerol (18:1(9Z)/18:1(9Z)/18:0) in the cytoplasm. Acyl-CoA: diacylglycerol acyltransferase (18:0), encoded by EHEL_100300-t26_1-p1. MetaNetX MNXR138010.
- 1,2-Diacyl-sn-glycerol (1,2-di-(11Z)-octadecenoyl, 18:1(11Z)/18:1(11Z)) + Octadecanoyl-coa → Coenzyme A + Triacylglycerol (18:1(11Z)/18:1(11Z)/18:0) in the cytoplasm. Acyl-CoA: diacylglycerol acyltransferase (18:0), encoded by EHEL_100300-t26_1-p1. MetaNetX MNXR138004.
- 1,2-Diacyl-sn-glycerol (1-(11Z)-octadecenoyl,2-(9Z)-octadecenoyl, 18:1(11Z)/18:1(9Z)) + Octadecanoyl-coa → Coenzyme A + Triacylglycerol (18:1(11Z)/18:1(9Z)/18:0) in the cytoplasm. Acyl-CoA: diacylglycerol acyltransferase (18:0), encoded by EHEL_100300-t26_1-p1. MetaNetX MNXR138006.
- 1,2-Diacyl-sn-glycerol (1-(9Z)-octadecenoyl,2-(11Z)-octadecenoyl, 18:1(9Z)/18:1(11Z)) + Octadecanoyl-coa → Coenzyme A + Triacylglycerol (18:1(9Z)/18:1(11Z)/18:0) in the cytoplasm. Acyl-CoA: diacylglycerol acyltransferase (18:0), encoded by EHEL_100300-t26_1-p1. MetaNetX MNXR138008.
- 1,2-Diacyl-sn-glycerol (1-octadecanoyl,2-(9Z)-octadecenoyl, 18:0/18:1(9Z)) + Octadecanoyl-coa → Coenzyme A + Triacylglycerol (18:0/18:1(9Z)/18:0) in the cytoplasm. Acyl-CoA: diacylglycerol acyltransferase (18:0), encoded by EHEL_100300-t26_1-p1. MetaNetX MNXR138002.
- H2O + 1,2-di-(9Z)-octadecenoyl-sn-glycerol 3-phosphate → 1,2-Diacyl-sn-glycerol (1,2-di-(9Z)-octadecenoyl, 18:1(9Z)/18:1(9Z)) + Phosphate in the cytoplasm. Phosphatidate phosphatase (18:1(9Z)/18:1(9Z)), no gene assigned. MetaNetX MNXR102362.
- 1,2-Diacyl-sn-glycerol (1,2-di-(9Z)-octadecenoyl, 18:1(9Z)/18:1(9Z)) + Pinolenyl-coa → Coenzyme A + Triacylglycerol (18:1(9Z)/18:1(9Z)/18:3(5Z,9Z,12Z)) in the cytoplasm. Acyl-CoA: diacylglycerol acyltransferase (18:3(5Z,9Z,12Z)), encoded by EHEL_100300-t26_1-p1. MetaNetX MNXR95360.
- 1,2-Diacyl-sn-glycerol (1,2-di-(9Z)-octadecenoyl, 18:1(9Z)/18:1(9Z)) + Palmitoyl-CoA (n-C16:0CoA) → Coenzyme A + Triacylglycerol (18:1(9Z)/18:1(9Z)/16:0) in the cytoplasm. Acyl-CoA: diacylglycerol acyltransferase (16:0), encoded by EHEL_100300-t26_1-p1. MetaNetX MNXR95356.
- 1,2-Diacyl-sn-glycerol (1,2-di-(9Z)-octadecenoyl, 18:1(9Z)/18:1(9Z)) + Coniferonyl-coa → Coenzyme A + Triacylglycerol (18:1(9Z)/18:1(9Z)/18:4(5Z,9Z,12Z,15Z)) in the cytoplasm. Acyl-CoA: diacylglycerol acyltransferase (18:4(5Z,9Z,12Z,15Z)), encoded by EHEL_100300-t26_1-p1. MetaNetX MNXR95361.
- H2O + 1-(11Z)-octadecenoyl,2-(9Z)-octadecenoyl-sn-glycerol 3-phosphate → 1,2-Diacyl-sn-glycerol (1-(11Z)-octadecenoyl,2-(9Z)-octadecenoyl, 18:1(11Z)/18:1(9Z)) + Phosphate in the cytoplasm. Phosphatidate phosphatase (18:1(11Z)/18:1(9Z)), no gene assigned. MetaNetX MNXR102358.
- 1,2-Diacyl-sn-glycerol (1-(11Z)-octadecenoyl,2-(9Z)-octadecenoyl, 18:1(11Z)/18:1(9Z)) + Coniferonyl-coa → Coenzyme A + Triacylglycerol (18:1(11Z)/18:1(9Z)/18:4(5Z,9Z,12Z,15Z)) in the cytoplasm. Acyl-CoA: diacylglycerol acyltransferase (18:4(5Z,9Z,12Z,15Z)), encoded by EHEL_100300-t26_1-p1. MetaNetX MNXR95349.
- 1,2-Diacyl-sn-glycerol (1-(11Z)-octadecenoyl,2-(9Z)-octadecenoyl, 18:1(11Z)/18:1(9Z)) + Pinolenyl-coa → Coenzyme A + Triacylglycerol (18:1(11Z)/18:1(9Z)/18:3(5Z,9Z,12Z)) in the cytoplasm. Acyl-CoA: diacylglycerol acyltransferase (18:3(5Z,9Z,12Z)), encoded by EHEL_100300-t26_1-p1. MetaNetX MNXR95348.
- 1,2-Diacyl-sn-glycerol (1-(11Z)-octadecenoyl,2-(9Z)-octadecenoyl, 18:1(11Z)/18:1(9Z)) + Palmitoyl-CoA (n-C16:0CoA) → Coenzyme A + Triacylglycerol (18:1(11Z)/18:1(9Z)/16:0) in the cytoplasm. Acyl-CoA: diacylglycerol acyltransferase (16:0), encoded by EHEL_100300-t26_1-p1. MetaNetX MNXR95344.
- H2O + 1-octadecanoyl,2-(9Z)-octadecenoyl-sn-glycerol 3-phosphate → 1,2-Diacyl-sn-glycerol (1-octadecanoyl,2-(9Z)-octadecenoyl, 18:0/18:1(9Z)) + Phosphate in the cytoplasm. Phosphatidate phosphatase (18:0/18:1(9Z)), no gene assigned. MetaNetX MNXR102355.
- 1,2-Diacyl-sn-glycerol (1-octadecanoyl,2-(9Z)-octadecenoyl, 18:0/18:1(9Z)) + Coniferonyl-coa → Coenzyme A + Triacylglycerol (18:0/18:1(9Z)/18:4(5Z,9Z,12Z,15Z)) in the cytoplasm. Acyl-CoA: diacylglycerol acyltransferase (18:4(5Z,9Z,12Z,15Z)), encoded by EHEL_100300-t26_1-p1. MetaNetX MNXR95337.
- 1,2-Diacyl-sn-glycerol (1-octadecanoyl,2-(9Z)-octadecenoyl, 18:0/18:1(9Z)) + Palmitoyl-CoA (n-C16:0CoA) → Coenzyme A + Triacylglycerol (18:0/18:1(9Z)/16:0) in the cytoplasm. Acyl-CoA: diacylglycerol acyltransferase (16:0), encoded by EHEL_100300-t26_1-p1. MetaNetX MNXR95332.
- 1,2-Diacyl-sn-glycerol (1-octadecanoyl,2-(9Z)-octadecenoyl, 18:0/18:1(9Z)) + Pinolenyl-coa → Coenzyme A + Triacylglycerol (18:0/18:1(9Z)/18:3(5Z,9Z,12Z)) in the cytoplasm. Acyl-CoA: diacylglycerol acyltransferase (18:3(5Z,9Z,12Z)), encoded by EHEL_100300-t26_1-p1. MetaNetX MNXR95336.
- H2O + 1-(9Z)-octadecenoyl,2-(11Z)-octadecenoyl-sn-glycerol 3-phosphate → 1,2-Diacyl-sn-glycerol (1-(9Z)-octadecenoyl,2-(11Z)-octadecenoyl, 18:1(9Z)/18:1(11Z)) + Phosphate in the cytoplasm. Phosphatidate phosphatase (18:1(9Z)/18:1(11Z)), no gene assigned. MetaNetX MNXR102361.
- 1,2-Diacyl-sn-glycerol (1-(9Z)-octadecenoyl,2-(11Z)-octadecenoyl, 18:1(9Z)/18:1(11Z)) + Coniferonyl-coa → Coenzyme A + Triacylglycerol (18:1(9Z)/18:1(11Z)/18:4(5Z,9Z,12Z,15Z)) in the cytoplasm. Acyl-CoA: diacylglycerol acyltransferase (18:4(5Z,9Z,12Z,15Z)), encoded by EHEL_100300-t26_1-p1. MetaNetX MNXR95355.
- 1,2-Diacyl-sn-glycerol (1-(9Z)-octadecenoyl,2-(11Z)-octadecenoyl, 18:1(9Z)/18:1(11Z)) + Pinolenyl-coa → Coenzyme A + Triacylglycerol (18:1(9Z)/18:1(11Z)/18:3(5Z,9Z,12Z)) in the cytoplasm. Acyl-CoA: diacylglycerol acyltransferase (18:3(5Z,9Z,12Z)), encoded by EHEL_100300-t26_1-p1. MetaNetX MNXR95354.
- 1,2-Diacyl-sn-glycerol (1-(9Z)-octadecenoyl,2-(11Z)-octadecenoyl, 18:1(9Z)/18:1(11Z)) + Palmitoyl-CoA (n-C16:0CoA) → Coenzyme A + Triacylglycerol (18:1(9Z)/18:1(11Z)/16:0) in the cytoplasm. Acyl-CoA: diacylglycerol acyltransferase (16:0), encoded by EHEL_100300-t26_1-p1. MetaNetX MNXR95350.
- H2O + 1-hexadecanoyl,2-(9Z)-octadecenoyl-sn-glycerol 3-phosphate → 1,2-Diacyl-sn-glycerol (1-hexadecanoyl,2-(9Z)-octadecenoyl, 16:0/18:1(9Z)) + Phosphate in the cytoplasm. Phosphatidate phosphatase (16:0/18:1(9Z)), no gene assigned. MetaNetX MNXR102352.
- 1,2-Diacyl-sn-glycerol (1-hexadecanoyl,2-(9Z)-octadecenoyl, 16:0/18:1(9Z)) + Pinolenyl-coa → Coenzyme A + Triacylglycerol (16:0/18:1(9Z)/18:3(5Z,9Z,12Z)) in the cytoplasm. Acyl-CoA: diacylglycerol acyltransferase (18:3(5Z,9Z,12Z)), encoded by EHEL_100300-t26_1-p1. MetaNetX MNXR95330.
- 1,2-Diacyl-sn-glycerol (1-hexadecanoyl,2-(9Z)-octadecenoyl, 16:0/18:1(9Z)) + Coniferonyl-coa → Coenzyme A + Triacylglycerol (16:0/18:1(9Z)/18:4(5Z,9Z,12Z,15Z)) in the cytoplasm. Acyl-CoA: diacylglycerol acyltransferase (18:4(5Z,9Z,12Z,15Z)), encoded by EHEL_100300-t26_1-p1. MetaNetX MNXR95331.
- 1,2-Diacyl-sn-glycerol (1-hexadecanoyl,2-(9Z)-octadecenoyl, 16:0/18:1(9Z)) + Palmitoyl-CoA (n-C16:0CoA) → Coenzyme A + Triacylglycerol (16:0/18:1(9Z)/16:0) in the cytoplasm. Acyl-CoA: diacylglycerol acyltransferase (16:0), encoded by EHEL_100300-t26_1-p1. MetaNetX MNXR95326.
- H2O + 1-(11Z)-octadecenoyl,2-hexadecanoyl-sn-glycerol 3-phosphate → 1,2-Diacyl-sn-glycerol (1-(11Z)-octadecenoyl,2-hexadecanoyl, 18:1(11Z)/16:0) + Phosphate in the cytoplasm. Phosphatidate phosphatase (18:1(11Z)/16:0), encoded by EHEL_101460-t26_1-p1. MetaNetX MNXR102357.